Bdivergens1802A (maureencarey/paradigm): Exchange and demand reactions
Organism: an organism or community that the file does not name
124 reactions.

Boundary reactions, cytosol, both ways: lipid.
Boundary reactions, extracellular space, both ways: Cu+; Copper; L-Cysteine; Dodecanoate (n-C12:0); Iron (Fe3+); Hydrogen peroxide; Isethionic acid; Potassium; Sodium; Taurine C2H7NO3S; Tetradecanoate (n-C14:0); Zinc; Acetate; H+; Citrate; Cold adapted KDO(2)-lipid (A); Enterochelin; Reduced glutathione; Magnesium; Manganese; Molybdate; Octadecenoate (n-C18:1); Phosphate; Sulfate; Sulfoacetate; KDO(2)-lipid IV(A); 2-Oxoglutarate; H2O; Hexadecanoate (n-C16:0); Hexadecenoate (n-C16:1); Octadecanoate (n-C18:0); Oxaloacetate; Glycerol; D-Ribose; D-Fructose; D-Glucose; Pentanesulfonate; Thiosulfate; Calcium; Fumarate; D-Galactose; L-Malate; Fe2+; Taurocholic acid; Formate; D-Mannose; Succinate; Nickel; Cellulose (n=6 repeating units); Mannotetraose; Cellulose (n=4 repeating units); Phosphatidylethanolamine (18:0/18:2(9Z,12Z)); Phosphatidylethanolamine (18:1(11Z)/18:2(9Z,12Z)); Phosphatidylethanolamine (18:1(11Z)/18:3(5Z,9Z,12Z)); Phosphatidylethanolamine (18:1(9Z)/18:1(9Z)); Phosphatidylethanolamine (18:1(9Z)/18:4(5Z,9Z,12Z,15Z)); Phosphatidylglycerophosphate (1-(11Z)-octadecenoyl,2-hexadecanoyl, 18:1(11Z)/16:0); Methanesulfonate; Decanoate (n-C10:0); Butanesulfonate; Ethanesulfonate; Hexanoate (n-C6:0); Core oligosaccharide lipid A; KDO(2)-lipid (A); Octanoate (n-C8:0); Tungstate; Cellobiose; Beta-1,3/1,4-glucan (Barley, n=6, Glc beta1->3,4 Glc); Beta-1,3/1,4-glucan (Barley, n=4, Glc beta1->3,4 Glc); 1-Phosphatidyl-D-myo-inositol (1-(9Z)-octadecenoyl,2-hexadecanoyl, 18:1(9Z)/16:0); Phosphatidylethanolamine (18:0/18:1(9Z)); Phosphatidylethanolamine (18:1(9Z)/18:2(9Z,12Z)); Phosphatidylglycerol (1-(11Z)-octadecenoyl,2-hexadecanoyl, 18:1(11Z)/16:0); Phosphatidylglycerol (1-(9Z)-octadecenoyl,2-hexadecanoyl, 18:1(9Z)/16:0); Phosphatidylglycerophosphate (1-(9Z)-octadecenoyl,2-hexadecanoyl, 18:1(9Z)/16:0); Cob II alamin C62H88CoN13O14P; Ferrichrome C24H38FeN9O11; Oxidized glutathione; Tetradecenoate (n-C14:1); D-Allose; Co2+; Mannobiose (beta-1,4); Phosphatidylethanolamine (18:0/18:3(5Z,9Z,12Z)); Phosphatidylethanolamine (18:0/18:4(5Z,9Z,12Z,15Z)); Phosphatidylethanolamine (18:1(11Z)/18:1(9Z)); Phosphatidylethanolamine (18:1(11Z)/18:4(5Z,9Z,12Z,15Z)); Phosphatidylethanolamine (18:2(9Z,12Z)/18:3(5Z,9Z,12Z)); Chitobiose; Mannotriose (beta-1,4); 1-Phosphatidyl-D-myo-inositol (1-(11Z)-octadecenoyl,2-hexadecanoyl, 18:1(11Z)/16:0); Phosphatidylethanolamine (18:1(9Z)/18:3(5Z,9Z,12Z)); Phosphatidylglycerol (ditetradec-7-enoyl, n-C14:1); Phosphatidylglycerol (dioctadecanoyl, n-C18:0); Phosphatidylglycerophosphate (ditetradecanoyl, n-C14:0); Cardiolipin (tetratetradec-7-enoyl, n-C14:1); 1,2-dihexadec-9-enoyl-sn-glycerol 3-phosphate; Phosphatidylethanolamine (ditetradec-7-enoyl, n-C14:1); Phosphatidylglycerol (dihexadec-9-enoyl, n-C16:1); Phosphatidylglycerophosphate (dihexadecanoyl, n-C16:0); Phosphatidylglycerophosphate (dioctadec-11-enoyl, n-C18:1); 1,2-ditetradec-7-enoyl-sn-glycerol 3-phosphate; Heptosyl-glucosyl-heptosyl-heptosyl-kdo2-lipidA; Heptosyl-glucosyl-heptosyl-heptosyl-kdo2-lipidA (glucosediamine); 1,2-ditetradecanoyl-sn-glycerol 3-phosphate; 1,2-dihexadecanoyl-sn-glycerol 3-phosphate; Phosphatidylethanolamine (ditetradecanoyl, n-C14:0); Phosphatidylethanolamine (dihexadecanoyl, n-C16:0); Phosphatidylethanolamine (dihexadec-9enoyl, n-C16:1); Phosphatidylglycerol (dihexadecanoyl, n-C16:0); Phosphatidylglycerol (didodecanoyl, n-C12:0); Phosphatidylglycerophosphate (didodecanoyl, n-C12:0); Phosphatidylglycerol (ditetradecanoyl, n-C14:0); Phosphatidylglycerophosphate (ditetradec-7-enoyl, n-C14:1); Phosphatidylglycerol (dioctadec-11-enoyl, n-C18:1); Phosphatidylglycerophosphate (dihexadec-9-enoyl, n-C16:1); Phosphatidylglycerophosphate (dioctadecanoyl, n-C18:0); 1,2-didodecanoyl-sn-glycerol 3-phosphate; 1,2-dioctadecanoyl-sn-glycerol 3-phosphate; 1,2-dioctadec-11-enoyl-sn-glycerol 3-phosphate; Phosphatidylethanolamine (didodecanoyl, n-C12:0); Phosphatidylethanolamine (dioctadecanoyl, n-C18:0); Phosphatidylethanolamine (dioctadec-11-enoyl, n-C18:1).
Boundary reactions, extracellular, both ways: protein.